A KEGG organism pathway
Organism: Bifidobacterium longum subsp. longum GT15 (Prokaryotes > Bacteria > Actinomycetota > Bifidobacterium)
Genes are placed on KEGG's reference pathway by orthology. The organism may not use every step.
Only part of this genome's gene assignments is listed here.

Reactions
  Phenylpyruvate <=> L-Phenylalanine. L-Phenylalanine + 2-Oxoglutarate <=> Phenylpyruvate + L-Glutamate (R00694, EC 2.6.1.1, 2.6.1.9). Catalysed by aspartate aminotransferase: BLGT_09405; histidinol-phosphate aminotransferase: BLGT_07005; aspartate aminotransferase: BLGT_05140.

The pathway described above: Phenylalanine metabolism - Bifidobacterium longum subsp. longum GT15
KEGG pathway blz00360
Class: Metabolism > Amino acid metabolism
